Generic genome-scale metabolic model of Homo sapiens (QuantitativeBiology/ai-hackathon-humangem): Vitamin D metabolism
Organism: Homo sapiens
26 reactions and 8 genes.

1. calciol,NADPH-hemoprotein reductase:oxygen oxidoreductase (25-hydroxylating), EC 1.14.13.-
   H+ + NADPH + O2 + vitamin D3 => calcidiol + H2O + NADP+  (mitochondria)
   Genes: CYP2E1 or CYP27A1
   Evidence: PMID 7937829

2. cytochrome P450 (23s,25-dihydroxyvitamin D3), EC 1.14.15.16
   calcidiol + H+ + NADPH + O2 => 23s,25-dihydroxyvitamin D3 + H2O + NADP+  (mitochondria)
   Genes: CYP24A1
   Evidence: PMID 11012668, 8679605, 24893882

3. cytochrome P450 (23s,25-dihydroxyvitamin D3), EC 1.14.15.16
   23s,25-dihydroxyvitamin D3 + H+ + NADPH + O2 => 23S,25,26-trihydroxyvitamin D3 + H2O + NADP+  (mitochondria)
   Genes: CYP24A1
   Evidence: PMID 11012668, 8679605, 24893882

4. cytochrome P450 (23S,25,26-trihydroxyvitamin D3), EC 1.14.15.16
   23S,25,26-trihydroxyvitamin D3 + H+ + NADPH + O2 => 25-hydroxyvitamin D3-26,23-lactol + 2 H2O + NADP+  (mitochondria)
   Genes: CYP24A1
   Evidence: PMID 11012668, 8679605, 24893882

5. cytochrome P450 (25-hydroxyvitamin D3-26,23-lactol), EC 1.14.15.16
   25-hydroxyvitamin D3-26,23-lactol + H+ + NADPH + O2 => 25-hydroxyvitamin D3-26,23-lactone + 2 H2O + NADP+  (mitochondria)
   Genes: CYP24A1
   Evidence: PMID 11012668, 8679605, 24893882

6. cytochrome P450 (calcidiol), EC 1.14.15.16
   calcidiol + H+ + NADPH + O2 => (24R)-24,25-dihydroxycalciol + H2O + NADP+  (mitochondria)
   Genes: CYP24A1
   Evidence: PMID 12466393, 12485911

7. cytochrome P450 ((24R)-24,25-dihydroxycalciol), EC 1.14.15.16
   (24R)-24,25-dihydroxycalciol + H+ + NADH + O2 => calcitetrol + H2O + NAD+  (mitochondria)
   Genes: CYP24A1

8. cytochrome P450 (calcitetrol), EC 1.14.15.16
   calcitetrol + H+ + NADPH + O2 => 24-oxo-1alpha,25-dihydroxyvitamin D3 + 2 H2O + NADP+  (mitochondria)
   Genes: CYP24A1
   Evidence: PMID 11012668, 8679605, 24893882

9. cytochrome P450 (24-oxo-1alpha,25-dihydroxyvitamin D3), EC 1.14.15.16
   24-oxo-1alpha,25-dihydroxyvitamin D3 + H+ + NADPH + O2 => 24-oxo-1alpha,23,25-trihydroxyvitamin D3 + H2O + NADP+  (mitochondria)
   Genes: CYP24A1
   Evidence: PMID 11012668, 8679605, 24893882

10. cytochrome P450 ((24R)-24,25-dihydroxycalciol), EC 3.4.24.16
   (24R)-24,25-dihydroxycalciol + H+ + NADH + O2 => 23S,25,26-trihydroxyvitamin D3 + H2O + NAD+  (mitochondria)
   Genes: CYP24A1
   Evidence: PMID 11012668

11. (24R)-24,25-dihydroxycalciol hydroxylation
   (24R)-24,25-dihydroxycalciol + H+ + NADPH + O2 => calcitetrol + H2O + NADP+  (mitochondria)

12. calcidiol,adrenodoxin:oxygen oxidoreductase (1-hydroxylating), EC 1.14.15.18
   calcidiol + H+ + NADPH + O2 => calcitriol + H2O + NADP+  (mitochondria)
   Genes: LRP2 and CUBN and CYP27B1 and GC

13. acetyl-CoA C-acyltransferase (24,25,26,27-Tetranor-23-Oxo-Hydroxyvitamin D3), EC 2.3.1.16
   NADPH + O2 + 24,25,26,27-Tetranor-23-Oxo-Hydroxyvitamin D3 => calcitroic acid + H2O + NADP+  (cytosol)
   Evidence: PMID 11012668

14. cytochrome P450 (24,25,26,27-Tetranor-23-Oxo-Hydroxyvitamin D3), EC 1.14.15.16
   NADPH + O2 + 24,25,26,27-Tetranor-23-Oxo-Hydroxyvitamin D3 => calcitroic acid + H2O + NADP+  (mitochondria)
   Genes: CYP24A1
   Evidence: PMID 11012668

15. cytochrome P450 (vitamin D2), EC 1.14.15.15
   H+ + NADPH + O2 + vitamin D2 => 25-hydroxyvitamin D2 + H2O + NADP+  (mitochondria)
   Genes: CYP27A1

16. cytochrome P450 (25-hydroxyvitamin D2), EC 1.14.15.16
   25-hydroxyvitamin D2 + H+ + NADPH + O2 => 24R,25-dihyoxyvitamin D2 + H2O + NADP+  (mitochondria)
   Genes: CYP24A1

17. 24R,25-dihyoxyvitamin D2 hydroxylation
   24R,25-dihyoxyvitamin D2 + H+ + NADPH + O2 => 1-alpha,24R,25-trihydroxyvitamin D2 + H2O + NADP+  (mitochondria)

18. 25-hydroxyvitamin D2 hydroxylation, EC 1.14.15.18
   25-hydroxyvitamin D2 + H+ + NADPH + O2 => 1-alpha,25-dihydroxyvitamin D2 + H2O + NADP+  (mitochondria)
   Genes: LRP2 and CUBN and CYP27B1 and GC

19. 1-alpha,25-dihydroxyvitamin D2 hydroxylation
   1-alpha,25-dihydroxyvitamin D2 + H+ + NADPH + O2 => 1-alpha,24R,25-trihydroxyvitamin D2 + H2O + NADP+  (mitochondria)

20. lumisterol 3 to previtamin D3 conversion
   lumisterol 3 <=> previtamin D3  (cytosol)

21. previtamin D3 to provitamin D3 conversion
   previtamin D3 <=> provitamin D3  (cytosol)

22. provitamin D3 to vitamin D3 conversion
   provitamin D3 => vitamin D3  (cytosol)

23. calciol,NADPH-hemoprotein reductase:oxygen oxidoreductase (25-hydroxylating), EC 1.14.14.24
   H+ + NADPH + O2 + vitamin D3 => calcidiol + H2O + NADP+  (cytosol)
   Genes: CYP2R1
   Evidence: PMID 15465040, 7937829

24. calcidiol,adrenodoxin:oxygen oxidoreductase (1-hydroxylating), EC 1.14.15.18
   calcidiol + H+ + NADPH + O2 => calcitriol + H2O + NADP+  (cytosol)
   Genes: LRP2 and CUBN and CYP27B1 and GC
   Evidence: PMID 11856765, 12855575

25. previtamin D3 to vitamin D3 conversion
   previtamin D3 <=> vitamin D3  (cytosol)

26. previtamin D3 to tachysterol 3 conversion
   previtamin D3 <=> tachysterol 3  (cytosol)